Carbohydrates and related molecules in Propionibacterium freudenreichii subsp freudenreichii DSM 20271
Subsystem of EMBL GEMs Propionibacterium freudenreichii subsp freudenreichii DSM 20271, a genome-scale metabolic model of Propionibacterium freudenreichii subsp freudenreichii DSM 20271. It holds 5 reactions and 3 genes.
The model file names no subsystems; reactions are grouped by the subsystem or pathway that their identifiers have in BiGG, VMH, KEGG or MetaCyc, so a group may be only a fragment of its pathway.

1. Arabinose reductase, EC 1.1.1.2, 1.1.1.21
   L-Arabinose + H+ + NADPH ⇌ NADP+ + L Arabinitol  (cytosol)
   Genes: WP_044636307.1

2. FORAMD, EC 3.5.1.49
   H2O + Formamide → Formate + Ammonium  (cytosol)
   Genes: WP_080774595.1

3. Glyoxalate carboligase, EC 4.1.1.47
   2 Glyoxylate + H+ → CO2 + 2 Hydroxy 3 oxopropanoate  (cytosol)
   Genes: WP_013160369.1

4. 2 hydroxy 3 oxopropionate reductase  NAD, EC 1.1.1, 1.1.1.60
   (R)-Glycerate + NAD+ ⇌ H+ + NADH + 2 Hydroxy 3 oxopropanoate  (cytosol)

5. Methyl cis aconitase
   2-Methylcitrate ⇌ Methylisocitrate  (cytosol)

Genes: WP_044636307.1, WP_080774595.1, WP_013160369.1